AGORA2 Salmonella enterica subsp enterica serovar Typhimurium str STm6: genome-scale metabolic model of Salmonella enterica subsp enterica serovar Typhimurium str STm6 (version 2.01)
AGORA2 reconstructs the metabolism of human-associated microbes: drafts from KBase/ModelSEED refined with the DEMETER pipeline (Heinken et al. 2023, PMID 36658342).

The model has 2297 reactions, 2100 metabolites and 1381 genes. Metabolites by compartment: cytosol 1694, extracellular space 203, periplasm 203.

Subsystems (reactions, genes):
- Transport, periplasmatic: 424, 0
- Exchange/demand reaction: 212, 115
- Glycerophospholipid metabolism: 202, 69
- Fatty acid synthesis: 131, 11
- Nucleotide interconversion: 77, 72
- Xenobiotics metabolism: 47, 40
- Arginine and proline metabolism: 45, 75
- Glycolysis/gluconeogenesis: 39, 70
- Cell wall biosynthesis: 37, 40
- Valine, leucine, and isoleucine metabolism: 35, 42
- Pyruvate metabolism: 34, 67
- Pentose phosphate pathway: 32, 60
- Vitamin B12 metabolism: 32, 21
- Pentose and glucuronate interconversions: 31, 55
- Lipopolysaccharide biosynthesis: 30, 33
- Fructose and mannose metabolism: 29, 60
- Methionine and cysteine metabolism: 28, 38
- Folate metabolism: 27, 31
- Reactions with no subsystem: 27, 24
- Starch and sucrose metabolism: 24, 26
- Pyrimidine synthesis: 23, 34
- Ubiquinone and other terpenoid-quinone biosynthesis: 22, 22
- Lysine metabolism: 22, 25
- Citric acid cycle: 22, 45
- Glycine, serine, alanine, and threonine metabolism: 22, 50
- Flavonoid, isoflavonoid, and polyphenol metabolism: 22, 21
- Fatty acid oxidation: 21, 19
- Tyrosine metabolism: 20, 30
- Aminosugar metabolism: 20, 36
- Phenylalanine metabolism: 20, 36
- Histidine metabolism: 19, 29
- Terpenoid backbone biosynthesis: 19, 19
- Peptide metabolism: 18, 8
- Inositol phosphate metabolism: 17, 22
- Purine catabolism: 17, 23
- Miscellaneous: 17, 33
- NAD metabolism: 17, 27
- Propanoate metabolism: 16, 37
- Pyrimidine catabolism: 16, 20
- Tryptophan metabolism: 16, 24
- Vitamin B6 metabolism: 14, 17
- Vitamin B2 metabolism: 14, 19
- CoA synthesis: 13, 22
- Glyoxylate and dicarboxylate metabolism: 13, 35
- Glutathione metabolism: 13, 22
- Glutamate metabolism: 13, 21
- Purine synthesis: 13, 20
- Sulfur metabolism: 12, 20
- Alanine and aspartate metabolism: 12, 23
- Galactose metabolism: 12, 20
- Butanoate metabolism: 11, 12
- Thiamine metabolism: 10, 17
- Beta-alanine metabolism: 9, 20
- Ascorbate and aldarate metabolism: 9, 16
- Aminobenzoate degradation: 9, 14
- Biotin metabolism: 9, 15
- Heme synthesis: 9, 10
- Drug metabolism: 8, 2
- Urea cycle: 8, 26
- Sphingolipid metabolism: 8, 7
- N-glycan degradation: 7, 8
- Others: 7, 10
- Methane metabolism: 6, 7
- Plant polysaccharide degradation: 6, 4
- Nucleotide sugar metabolism: 6, 15
- Unassigned: 6, 17
- Cholesterol metabolism: 5, 6
- O-glycan degradation: 5, 4
- Nitrogen metabolism: 5, 5
- Nucleotide salvage pathway: 4, 6
- Phenylpropanoid biosynthesis: 4, 2
- Steroid metabolism: 4, 6
- Squalene and cholesterol synthesis: 4, 7
- Geraniol degradation: 4, 9
- Vitamin A metabolism: 4, 9
- Selenoamino acid metabolism: 4, 5
- Zeatin biosynthesis: 3, 3
- Fluorobenzoate degradation: 3, 1
- Tetrahydrobiopterin metabolism: 3, 2
- Primary amine metabolism: 3, 4
- Bile acid metabolism: 3, 2
- Fatty acid biosynthesis: 3, 2
- Taurine and hypotaurine metabolism: 3, 7
- ROS detoxification: 3, 10
- Chlorocyclohexane and chlorobenzene degradation: 2, 1
- Toluene degradation: 2, 3
- Atrazine degradation: 2, 2
- Benzoate degradation: 2, 3
- Oxidative phosphorylation: 2, 4
- Biosynthesis of siderophore group nonribosomal peptides: 2, 3
- Nicotine degradation: 2, 3
- tRNA Charging: 2, 4
- Xylene degradation: 2, 2
- Histone phosphorylation: 2, 5
- Limonene and pinene degradation: 2, 3
- Naphthalene degradation: 2, 2
- CoA catabolism: 2, 3
- Carbon fixation pathways in prokaryotes: 1, 4
- alpha-Linolenic acid metabolism: 1, 1
- Glycine, serine and threonine metabolism: 1, 1
- Phosphonate and phosphinate metabolism: 1, 1
- Transport, extracellular: 1, 0
- C5-branched dibasic acid metabolism: 1, 2
- Inorganic ion metabolism: 1, 1
- Arachidonic acid metabolism: 1, 2
- Alkaloid synthesis: 1, 1
- D-Arginine and D-ornithine metabolism: 1, 2
- Oxalate metabolism: 1, 1
- Cyanoamino acid metabolism: 1, 2
- Aminophosphonate metabolism: 1, 2
- Lipoate metabolism: 1, 2
- Phosphatidylinositol phosphate metabolism: 1, 1
- Carbon fixation in photosynthetic organisms: 1, 1
- Isoquinoline alkaloid biosynthesis: 1, 1
- Bile acid synthesis: 1, 6